Nicotinate and nicotinamide metabolism in Terriglobus roseus DSM 18391
Subsystem of KBase model GCF_000265425.1, a genome-scale metabolic model of Terriglobus roseus DSM 18391. It holds 14 reactions and 11 genes.
The model file names no subsystems; reactions are grouped by the subsystem or pathway that their identifiers have in BiGG, VMH, KEGG or MetaCyc, so a group may be only a fragment of its pathway.

- H2O + Nicotinamide ribonucleotide → Phosphate + N-Ribosylnicotinamide in the cytosol. Nicotinamide ribonucleotide phosphohydrolase (EC 3.1.3.5), encoded by TERRO_RS21095.
- Phosphate + N-Ribosylnicotinamide ⇌ H+ + Nicotinamide + Ribose 1-phosphate in the cytosol. N-Ribosylnicotinamide:orthophosphate ribosyltransferase (EC 2.4.2.1), encoded by TERRO_RS18830.
- H2O + Nicotinamide → NH3 + Niacin in the cytosol. Nicotinamide amidohydrolase (EC 3.5.1.19, 3.5.1.4), encoded by TERRO_RS04560.
- Phosphate + Nicotinate D-ribonucleoside ⇌ H+ + Niacin + Ribose 1-phosphate in the cytosol. Nicotinate D-ribonucleoside:orthophosphate ribosyltransferase (EC 2.4.2.1), encoded by TERRO_RS18830.
- PPi + Nicotinate ribonucleotide ⇌ PRPP + Niacin in the cytosol. Nicotinate D-ribonucleotide:diphosphate phosphoribosyltransferase (EC 2.4.2.11), encoded by TERRO_RS18855.
- H+ + PRPP + Quinolinate → CO2 + PPi + Nicotinate ribonucleotide in the cytosol. Nicotinate-nucleotide:pyrophosphate phosphoribosyltransferase (carboxylating) (EC 2.4.2.19), encoded by TERRO_RS04975 and TERRO_RS07495.
- H2O + Nicotinate ribonucleotide → Phosphate + Nicotinate D-ribonucleoside in the cytosol. Nicotinate D-ribonucleotide phosphohydrolase (EC 3.1.3.5), encoded by TERRO_RS21095.
- ATP + Nicotinate ribonucleotide ⇌ PPi + Deamido-NAD in the cytosol. ATP:nicotinamide-nucleotide adenylyltransferase (EC 2.7.7.1, 2.7.7.18), encoded by TERRO_RS00875.
- H2O + ATP + L-Glutamine + Deamido-NAD → NAD + PPi + AMP + L-Glutamate + 2 H+ in the cytosol. Deamido-NAD+:L-glutamine amido-ligase (AMP-forming) (EC 6.3.5.1), encoded by TERRO_RS07470.
- ATP + NH3 + Deamido-NAD → NAD + PPi + AMP + 2 H+ in the cytosol. deamido-NAD+:ammonia ligase (AMP-forming) (EC 6.3.1.5, 6.3.5.1), encoded by TERRO_RS07470.
- NAD + NADPH ⇌ NADH + NADP in the cytosol. NADPH:NAD+ oxidoreductase (B-specific) (EC 1.6.1.1, 1.6.1.2, 1.6.1.3), encoded by TERRO_RS21145.
- ATP + NAD ⇌ NADP + ADP + H+ in the cytosol. ATP:NAD+ 2'-phosphotransferase (EC 2.7.1.23), encoded by TERRO_RS07990.
- NAD + L-Aspartate → NADH + 2 H+ + Iminoaspartate in the cytosol. L-aspartate:NAD+ oxidoreductase (deaminating) (EC 1.4.1.21), no gene assigned.
- Glycerone-phosphate + Iminoaspartate → 2 H2O + Phosphate + Quinolinate in the cytosol. glycerone phosphate:iminosuccinate alkyltransferase (cyclizing) (EC 2.5.1.72), encoded by TERRO_RS07490.

Genes: TERRO_RS07490, TERRO_RS21095, TERRO_RS07470, TERRO_RS04975, TERRO_RS07495, TERRO_RS04560, TERRO_RS00875, TERRO_RS18830, TERRO_RS21145, TERRO_RS18855, TERRO_RS07990